Styrene degradation - Pyrococcus furiosus COM1
KEGG pathway pfi00643
Organism: Pyrococcus furiosus COM1 (Prokaryotes > Archaea > Methanobacteriota > Pyrococcus)
The steps and any description are KEGG's general ones. This genome's genes are matched to them by orthology.
Class: Metabolism > Xenobiotics biodegradation and metabolism

Reactions:
- Acrylamide => Acrylic acid. Acrylic acid + Ammonia <=> Acrylamide + H2O (R05551, EC 3.5.1.4). Catalysed by amidase: PFC_04720.
- 2-Phenylacetamide => Phenylacetic acid. 2-Phenylacetamide + H2O <=> Phenylacetic acid + Ammonia (R02540, EC 3.5.1.4). Catalysed by amidase: PFC_04720.
